EMBL GEMs Bacillus rubiinfantis: Central Metabolism
Organism: Bacillus rubiinfantis
4 reactions and 4 genes.
The model file names no subsystems; reactions are grouped by the subsystem or pathway that their identifiers have in BiGG, VMH, KEGG or MetaCyc, so a group may be only a fragment of its pathway.

- Myo-Inositol + Nicotinamide adenine dinucleotide => H+ + Nicotinamide adenine dinucleotide - reduced + 2-Inosose in the cytosol. Inositol 2-dehydrogenase (EC 1.1.1.18), encoded by WP_042354073.1.
- Acetoacetate + Succinyl-CoA => Acetoacetyl-CoA + Succinate in the cytosol. 3-oxoacid CoA-transferase (Succinyl-CoA: acetoacetate) (EC 2.8.3.5), encoded by WP_042355485.1 and WP_042355487.1.
- Gamma-hydroxybutyrate + Succinyl-CoA <=> Succinate + 4-Hydroxybutanoyl-CoA in the cytosol. 3-oxoacid CoA-transferase (Succinyl-CoA: 4-hydroxybutanoate), no gene assigned.
- Vinylacetyl-CoA <=> Crotonoyl-CoA in the cytosol. Vinylacetyl-CoA Delta-isomerase (EC 5.3.3.3), encoded by WP_042355595.1.

Genes: WP_042354073.1, WP_042355485.1, WP_042355487.1, WP_042355595.1